# Metabolic pathways - Nestor notabilis (Kea) (part 2 of 12)
KEGG pathway nnt01100
Organism: Nestor notabilis (Kea) (Eukaryotes > Animals > Birds > Psittaciformes)
The steps and any description are KEGG's general ones. This genome's genes are matched to them by orthology.

[Glycolysis (Embden-Meyerhof pathway), glucose => pyruvate (module M00001, complete in this genome)]
3) D-Fructose 6-phosphate <=> D-Fructose 1,6-bisphosphate. ATP + D-Fructose 6-phosphate <=> ADP + D-Fructose 1,6-bisphosphate (R00756, EC 2.7.1.11). Catalysed by 6-phosphofructokinase 1: 104402514.
4) D-Fructose 1,6-bisphosphate <=> Glycerone phosphate + D-Glyceraldehyde 3-phosphate (R01068, EC 4.1.2.13). Catalysed by fructose-bisphosphate aldolase, class I: 104399208, ALDOB (104400638), 104413217.
5) Glycerone phosphate <=> D-Glyceraldehyde 3-phosphate. D-Glyceraldehyde 3-phosphate <=> Glycerone phosphate (R01015, EC 5.3.1.1). Catalysed by triosephosphate isomerase (TIM): TPI1 (104400523).
6) D-Glyceraldehyde 3-phosphate <=> 3-Phospho-D-glyceroyl phosphate. D-Glyceraldehyde 3-phosphate + Orthophosphate + NAD+ <=> 3-Phospho-D-glyceroyl phosphate + NADH + H+ (R01061, EC 1.2.1.12). Catalysed by glyceraldehyde 3-phosphate dehydrogenase (phosphorylating): GAPDH (104403501).
7) 3-Phospho-D-glyceroyl phosphate <=> 3-Phospho-D-glycerate. ATP + 3-Phospho-D-glycerate <=> ADP + 3-Phospho-D-glyceroyl phosphate (R01512, EC 2.7.2.3). Catalysed by phosphoglycerate kinase: PGK1 (104411970).
8) 3-Phospho-D-glycerate <=> 2-Phospho-D-glycerate. 2-Phospho-D-glycerate <=> 3-Phospho-D-glycerate (R01518, EC 5.4.2.11). Catalysed by 2,3-bisphosphoglycerate-dependent phosphoglycerate mutase: PGAM1 (104400288); bisphosphoglycerate/phosphoglycerate mutase: BPGM (104404033).
9) 2-Phospho-D-glycerate <=> Phosphoenolpyruvate. 2-Phospho-D-glycerate <=> Phosphoenolpyruvate + H2O (R00658, EC 4.2.1.11). Catalysed by enolase 1/2/3: 104400137, 104400463; enolase 4: ENO4 (104400434).
10) Phosphoenolpyruvate <=> Pyruvate. ATP + Pyruvate <=> ADP + Phosphoenolpyruvate (R00200, EC 2.7.1.40). Catalysed by pyruvate kinase: PKM (104410889).

[Gluconeogenesis, oxaloacetate => fructose-6P (module M00003, complete in this genome)]
1) Oxaloacetate <=> Phosphoenolpyruvate. GTP + Oxaloacetate <=> GDP + Phosphoenolpyruvate + CO2 (R00431, EC 4.1.1.32). Catalysed by phosphoenolpyruvate carboxykinase (GTP): PCK1 (104403327). Alternatively: ITP + Oxaloacetate <=> IDP + Phosphoenolpyruvate + CO2 (R00726, EC 4.1.1.32). Catalysed by phosphoenolpyruvate carboxykinase (GTP): PCK1.
2) Phosphoenolpyruvate <=> 2-Phospho-D-glycerate. Reaction R00658 (104400137, 104400463, ENO4), as in step 9 of module M00001.
3) 2-Phospho-D-glycerate <=> 3-Phospho-D-glycerate. Reaction R01518 (PGAM1, BPGM), as in step 8 of module M00001.
4) 3-Phospho-D-glycerate <=> 3-Phospho-D-glyceroyl phosphate. Reaction R01512 (PGK1), as in step 7 of module M00001.
5) 3-Phospho-D-glyceroyl phosphate <=> D-Glyceraldehyde 3-phosphate. Reaction R01061 (GAPDH), as in step 6 of module M00001.
6) D-Glyceraldehyde 3-phosphate <=> Glycerone phosphate. Reaction R01015 (TPI1), as in step 5 of module M00001.
7) Glycerone phosphate + D-Glyceraldehyde 3-phosphate <=> D-Fructose 1,6-bisphosphate. Reaction R01068 (104399208, ALDOB, 104413217), as in step 4 of module M00001.
8) D-Fructose 1,6-bisphosphate <=> D-Fructose 6-phosphate. D-Fructose 1,6-bisphosphate + H2O <=> D-Fructose 6-phosphate + Orthophosphate (R00762, EC 3.1.3.11). Catalysed by fructose-1,6-bisphosphatase I: FBP1 (104400127), FBP2 (104400541).

[Adenine ribonucleotide degradation, AMP => Urate (module M00958, complete in this genome)]
1) AMP <=> IMP. AMP + H2O <=> IMP + Ammonia (R00181, EC 3.5.4.6). Catalysed by AMP deaminase: AMPD1 (104401662), AMPD3 (104402181), AMPD2 (104405979).
2) IMP <=> Inosine. IMP + H2O <=> Inosine + Orthophosphate (R01126, EC 3.1.3.5). Catalysed by 5'-nucleotidase: NT5C (104399510), 104400586, NT5C1A (104405969), 104407269, NT5C2 (104407798), NT5M (104413208); 5'-nucleotidase: NT5E (104408558).
3) From the substrate of step 1: AMP <=> Adenosine. AMP + H2O <=> Adenosine + Orthophosphate (R00183, EC 3.1.3.5). Catalysed by 5'-nucleotidase: NT5C, 104400586, NT5C1A, 104407269, NT5C2, NT5M; 5'-nucleotidase: NT5E.
4) Adenosine <=> Inosine. Adenosine + H2O <=> Inosine + Ammonia (R01560, EC 3.5.4.4). Catalysed by adenosine deaminase: ADA (104410531); purine-nucleoside/S-methyl-5'-thioadenosine phosphorylase / adenosine deaminase: LACC1 (104408046); adenosine deaminase CECR1: ADA2 (104401531).
5) Inosine <=> Hypoxanthine. Inosine + Orthophosphate <=> Hypoxanthine + alpha-D-Ribose 1-phosphate (R01863, EC 2.4.2.1). Catalysed by purine-nucleoside phosphorylase: PNP (104413404); purine-nucleoside/S-methyl-5'-thioadenosine phosphorylase / adenosine deaminase: LACC1.
6) Hypoxanthine <=> Xanthine. Hypoxanthine + NAD+ + H2O <=> Xanthine + NADH + H+ (R01768, EC 1.17.1.4). Catalysed by xanthine dehydrogenase/oxidase: XDH (104412088). Alternatively: Hypoxanthine + Oxygen + H2O <=> Xanthine + Hydrogen peroxide (R01769, EC 1.17.3.2). Catalysed by xanthine dehydrogenase/oxidase: XDH.
7) Xanthine <=> Urate. Xanthine + NAD+ + H2O <=> Urate + NADH + H+ (R02103, EC 1.17.1.4). Catalysed by xanthine dehydrogenase/oxidase: XDH. Alternatively: Xanthine + H2O + Oxygen <=> Urate + Hydrogen peroxide (R02107, EC 1.17.3.2). Catalysed by xanthine dehydrogenase/oxidase: XDH.

[Deoxyribonucleotide biosynthesis, ADP/GDP/CDP/UDP => dATP/dGTP/dCTP/dUTP (module M00053, complete in this genome)]
1) ADP <=> dADP. dADP + Thioredoxin disulfide + H2O <=> Thioredoxin + ADP (R02017, EC 1.17.4.1). Catalysed by ribonucleoside-diphosphate reductase subunit M1: RRM1 (104411606); ribonucleoside-diphosphate reductase subunit M2: 104404452, 104412531.
2) dADP <=> dATP. ATP + dADP <=> ADP + dATP (R01137, EC 2.7.4.6). Catalysed by nucleoside-diphosphate kinase: NME3 (104399427), 104407091, NME6 (104407138), NME7 (104410279).
3) New starting compound: GDP <=> dGDP. dGDP + Thioredoxin disulfide + H2O <=> GDP + Thioredoxin (R02019, EC 1.17.4.1). Catalysed by ribonucleoside-diphosphate reductase subunit M1: RRM1; ribonucleoside-diphosphate reductase subunit M2: 104404452, 104412531.
4) dGDP <=> dGTP. ATP + dGDP <=> ADP + dGTP (R01857, EC 2.7.4.6). Catalysed by nucleoside-diphosphate kinase: NME3, 104407091, NME6, NME7.
5) New starting compound: CDP <=> dCDP. dCDP + Thioredoxin disulfide + H2O <=> Thioredoxin + CDP (R02024, EC 1.17.4.1). Catalysed by ribonucleoside-diphosphate reductase subunit M1: RRM1; ribonucleoside-diphosphate reductase subunit M2: 104404452, 104412531.
6) dCDP <=> dCTP. ATP + dCDP <=> ADP + dCTP (R02326, EC 2.7.4.6). Catalysed by nucleoside-diphosphate kinase: NME3, 104407091, NME6, NME7.
7) New starting compound: UDP <=> dUDP. dUDP + Thioredoxin disulfide + H2O <=> Thioredoxin + UDP (R02018, EC 1.17.4.1). Catalysed by ribonucleoside-diphosphate reductase subunit M1: RRM1; ribonucleoside-diphosphate reductase subunit M2: 104404452, 104412531.
8) dUDP <=> dUTP. ATP + dUDP <=> ADP + dUTP (R02331, EC 2.7.4.6). Catalysed by nucleoside-diphosphate kinase: NME3, 104407091, NME6, NME7.

[Glucuronate pathway (uronate pathway) (module M00014, complete in this genome)]
1) UDP-glucose <=> UDP-glucuronate. UDP-glucose + H2O + 2 NAD+ <=> UDP-glucuronate + 2 NADH + 2 H+ (R00286, EC 1.1.1.22). Catalysed by UDPglucose 6-dehydrogenase: UGDH (104399034).
2) UDP-glucuronate <=> beta-D-Glucuronoside. UDP-glucuronate + ROH <=> UDP + beta-D-Glucuronoside (R01383, EC 2.4.1.17). Catalysed by glucuronosyltransferase: 104405476, UGT1A1 (104405477), 104408818, 104412468.
3) beta-D-Glucuronoside <=> D-Glucuronate. H2O + beta-D-Glucuronoside <=> D-Glucuronate + Alcohol (R01478, EC 3.2.1.31). Catalysed by klotho: KL (104407614).
4) D-Glucuronate <=> L-Gulonate. L-Gulonate + NADP+ <=> D-Glucuronate + NADPH + H+ (R01481, EC 1.1.1.2). Catalysed by alcohol dehydrogenase (NADP+): AKR1A1 (104400067).
5) L-Gulonate <=> 3-Dehydro-L-gulonate. L-Gulonate + NAD+ <=> 3-Dehydro-L-gulonate + NADH + H+ (R02640, EC 1.1.1.45). Catalysed by L-gulonate 3-dehydrogenase: CRYL1 (104403386).
6) 3-Dehydro-L-gulonate <=> L-Xylulose. Reaction R01905. No gene is listed for this step.
7) L-Xylulose <=> Xylitol. Xylitol + NADP+ <=> L-Xylulose + NADPH + H+ (R01904, EC 1.1.1.10). Catalysed by L-xylulose reductase: DCXR (104402958).
8) Xylitol <=> D-Xylulose. Xylitol + NAD+ <=> D-Xylulose + NADH + H+ (R01896, EC 1.1.1.14). Catalysed by L-iditol 2-dehydrogenase: SORD (104404841).
9) D-Xylulose <=> D-Xylulose 5-phosphate. ATP + D-Xylulose <=> ADP + D-Xylulose 5-phosphate (R01639, EC 2.7.1.17). Catalysed by xylulokinase: XYLB (104405412).

[beta-Oxidation, peroxisome, VLCFA (module M00861, complete in this genome)]
1) (6Z,9Z,12Z,15Z,18Z,21Z)-Tetracosahexaenoyl-CoA => (2E,6Z,9Z,12Z,15Z,18Z,21Z)-Tetracosaheptaenoyl-CoA. (6Z,9Z,12Z,15Z,18Z,21Z)-Tetracosahexaenoyl-CoA + Oxygen <=> (2E,6Z,9Z,12Z,15Z,18Z,21Z)-Tetracosaheptaenoyl-CoA + Hydrogen peroxide (R07934, EC 1.3.3.6). Catalysed by acyl-CoA oxidase: ACOX1, ACOX3.
2) (2E,6Z,9Z,12Z,15Z,18Z,21Z)-Tetracosaheptaenoyl-CoA => (3R,6Z,9Z,12Z,15Z,18Z,21Z)-3-Hydroxytetracosahexaenoyl-CoA. (3R,6Z,9Z,12Z,15Z,18Z,21Z)-3-Hydroxytetracosahexaenoyl-CoA <=> (2E,6Z,9Z,12Z,15Z,18Z,21Z)-Tetracosaheptaenoyl-CoA + H2O (R07935, EC 4.2.1.119). Catalysed by (3R)-3-hydroxyacyl-CoA dehydrogenase / 3a,7a,12a-trihydroxy-5b-cholest-24-enoyl-CoA hydratase / enoyl-CoA hydratase 2: HSD17B4 (104407165).
3) (3R,6Z,9Z,12Z,15Z,18Z,21Z)-3-Hydroxytetracosahexaenoyl-CoA => (6Z,9Z,12Z,15Z,18Z,21Z)-3-Oxotetracosahexaenoyl-CoA. (3R,6Z,9Z,12Z,15Z,18Z,21Z)-3-Hydroxytetracosahexaenoyl-CoA + NAD+ <=> (6Z,9Z,12Z,15Z,18Z,21Z)-3-Oxotetracosahexaenoyl-CoA + NADH + H+ (R07936, EC 1.1.1.-). Catalysed by (3R)-3-hydroxyacyl-CoA dehydrogenase / 3a,7a,12a-trihydroxy-5b-cholest-24-enoyl-CoA hydratase / enoyl-CoA hydratase 2: HSD17B4.
4) (6Z,9Z,12Z,15Z,18Z,21Z)-3-Oxotetracosahexaenoyl-CoA => (4Z,7Z,10Z,13Z,16Z,19Z)-Docosahexaenoyl-CoA. (4Z,7Z,10Z,13Z,16Z,19Z)-Docosahexaenoyl-CoA + Acetyl-CoA <=> CoA + (6Z,9Z,12Z,15Z,18Z,21Z)-3-Oxotetracosahexaenoyl-CoA (R07937, EC 2.3.1.16, 2.3.1.176). Catalysed by acetyl-CoA acyltransferase 1: ACAA1; sterol carrier protein 2: 104409378.
5) New starting compound: (6Z,9Z,12Z,15Z,18Z)-Tetracosapentaenoyl-CoA => (2E,6Z,9Z,12Z,15Z,18Z)-Tetracosahexaenoyl-CoA. (6Z,9Z,12Z,15Z,18Z)-Tetracosapentaenoyl-CoA + Oxygen <=> (2E,6Z,9Z,12Z,15Z,18Z)-Tetracosahexaenoyl-CoA + Hydrogen peroxide (R07950, EC 1.3.3.6). Catalysed by acyl-CoA oxidase: ACOX1, ACOX3.
6) (2E,6Z,9Z,12Z,15Z,18Z)-Tetracosahexaenoyl-CoA => (3R,6Z,9Z,12Z,15Z,18Z)-3-Hydroxytetracosapentaenoyl-CoA. (3R,6Z,9Z,12Z,15Z,18Z)-3-Hydroxytetracosapentaenoyl-CoA <=> (2E,6Z,9Z,12Z,15Z,18Z)-Tetracosahexaenoyl-CoA + H2O (R07951, EC 4.2.1.119). Catalysed by (3R)-3-hydroxyacyl-CoA dehydrogenase / 3a,7a,12a-trihydroxy-5b-cholest-24-enoyl-CoA hydratase / enoyl-CoA hydratase 2: HSD17B4.
7) (3R,6Z,9Z,12Z,15Z,18Z)-3-Hydroxytetracosapentaenoyl-CoA => (6Z,9Z,12Z,15Z,18Z)-3-Oxotetracosapentaenoyl-CoA. (3R,6Z,9Z,12Z,15Z,18Z)-3-Hydroxytetracosapentaenoyl-CoA + NAD+ <=> (6Z,9Z,12Z,15Z,18Z)-3-Oxotetracosapentaenoyl-CoA + NADH + H+ (R07952, EC 1.1.1.-). Catalysed by (3R)-3-hydroxyacyl-CoA dehydrogenase / 3a,7a,12a-trihydroxy-5b-cholest-24-enoyl-CoA hydratase / enoyl-CoA hydratase 2: HSD17B4.
8) (6Z,9Z,12Z,15Z,18Z)-3-Oxotetracosapentaenoyl-CoA => (4Z,7Z,10Z,13Z,16Z)-Docosapentaenoyl-CoA. (4Z,7Z,10Z,13Z,16Z)-Docosapentaenoyl-CoA + Acetyl-CoA <=> CoA + (6Z,9Z,12Z,15Z,18Z)-3-Oxotetracosapentaenoyl-CoA (R07953, EC 2.3.1.16, 2.3.1.176). Catalysed by acetyl-CoA acyltransferase 1: ACAA1; sterol carrier protein 2: 104409378.

[beta-Oxidation, peroxisome, tri/dihydroxycholestanoyl-CoA => choloyl/chenodeoxycholoyl-CoA (module M00862, complete in this genome)]
1) (25S)-3alpha,7alpha,12alpha-Trihydroxy-5beta-cholestan-26-oyl-CoA <=> (24E)-3alpha,7alpha,12alpha-Trihydroxy-5beta-cholest-24-enoyl-CoA. (25S)-3alpha,7alpha,12alpha-Trihydroxy-5beta-cholestan-26-oyl-CoA + Acceptor <=> (24E)-3alpha,7alpha,12alpha-Trihydroxy-5beta-cholest-24-enoyl-CoA + Reduced acceptor (R08735, EC 1.17.99.3). Catalysed by 3alpha,7alpha,12alpha-trihydroxy-5beta-cholestanoyl-CoA 24-hydroxylase: ACOX2 (104403304).
2) (24E)-3alpha,7alpha,12alpha-Trihydroxy-5beta-cholest-24-enoyl-CoA <=> (24R,25R)-3alpha,7alpha,12alpha,24-Tetrahydroxy-5beta-cholestanoyl-CoA. (24R,25R)-3alpha,7alpha,12alpha,24-Tetrahydroxy-5beta-cholestanoyl-CoA <=> (24E)-3alpha,7alpha,12alpha-Trihydroxy-5beta-cholest-24-enoyl-CoA + H2O (R04813, EC 4.2.1.107). Catalysed by (3R)-3-hydroxyacyl-CoA dehydrogenase / 3a,7a,12a-trihydroxy-5b-cholest-24-enoyl-CoA hydratase / enoyl-CoA hydratase 2: HSD17B4.
3) (24R,25R)-3alpha,7alpha,12alpha,24-Tetrahydroxy-5beta-cholestanoyl-CoA <=> 3alpha,7alpha,12alpha-Trihydroxy-5beta-24-oxocholestanoyl-CoA. (24R,25R)-3alpha,7alpha,12alpha,24-Tetrahydroxy-5beta-cholestanoyl-CoA + NAD+ <=> 3alpha,7alpha,12alpha-Trihydroxy-5beta-24-oxocholestanoyl-CoA + NADH + H+ (R04812, EC 1.1.1.-). Catalysed by (3R)-3-hydroxyacyl-CoA dehydrogenase / 3a,7a,12a-trihydroxy-5b-cholest-24-enoyl-CoA hydratase / enoyl-CoA hydratase 2: HSD17B4.
4) 3alpha,7alpha,12alpha-Trihydroxy-5beta-24-oxocholestanoyl-CoA <=> Choloyl-CoA. Propanoyl-CoA + Choloyl-CoA <=> CoA + 3alpha,7alpha,12alpha-Trihydroxy-5beta-24-oxocholestanoyl-CoA (R03719, EC 2.3.1.176). Catalysed by sterol carrier protein 2: 104409378.
5) New starting compound: (25S)-3alpha,7alpha-Dihydroxy-5beta-cholestanoyl-CoA <=> (24E)-3alpha,7alpha-Dihydroxy-5beta-cholest-24-enoyl-CoA. (25S)-3alpha,7alpha-Dihydroxy-5beta-cholestanoyl-CoA + Acceptor <=> (24E)-3alpha,7alpha-Dihydroxy-5beta-cholest-24-enoyl-CoA + Reduced acceptor (R08740, EC 1.17.99.3). Catalysed by 3alpha,7alpha,12alpha-trihydroxy-5beta-cholestanoyl-CoA 24-hydroxylase: ACOX2.
6) (24E)-3alpha,7alpha-Dihydroxy-5beta-cholest-24-enoyl-CoA <=> (24R,25R)-3alpha,7alpha,24-Trihydroxy-5beta-cholestanoyl-CoA. (24E)-3alpha,7alpha-Dihydroxy-5beta-cholest-24-enoyl-CoA + H2O <=> (24R,25R)-3alpha,7alpha,24-Trihydroxy-5beta-cholestanoyl-CoA (R04809, EC 4.2.1.107). Catalysed by (3R)-3-hydroxyacyl-CoA dehydrogenase / 3a,7a,12a-trihydroxy-5b-cholest-24-enoyl-CoA hydratase / enoyl-CoA hydratase 2: HSD17B4.
7) (24R,25R)-3alpha,7alpha,24-Trihydroxy-5beta-cholestanoyl-CoA <=> 3alpha,7alpha-Dihydroxy-5beta-24-oxocholestanoyl-CoA. (24R,25R)-3alpha,7alpha,24-Trihydroxy-5beta-cholestanoyl-CoA + NAD+ <=> 3alpha,7alpha-Dihydroxy-5beta-24-oxocholestanoyl-CoA + NADH + H+ (R04810, EC 1.1.1.-). Catalysed by (3R)-3-hydroxyacyl-CoA dehydrogenase / 3a,7a,12a-trihydroxy-5b-cholest-24-enoyl-CoA hydratase / enoyl-CoA hydratase 2: HSD17B4.
8) 3alpha,7alpha-Dihydroxy-5beta-24-oxocholestanoyl-CoA <=> Chenodeoxycholoyl-CoA. Propanoyl-CoA + Chenodeoxycholoyl-CoA <=> CoA + 3alpha,7alpha-Dihydroxy-5beta-24-oxocholestanoyl-CoA (R04811, EC 2.3.1.176). Catalysed by sterol carrier protein 2: 104409378.

[Ubiquinone biosynthesis, eukaryotes, 4-hydroxybenzoate + polyprenyl-PP => ubiquinone (module M00128, complete in this genome)]
1) 4-Hydroxybenzoate + all-trans-Polyprenyl diphosphate <=> 4-Hydroxy-3-polyprenylbenzoate. all-trans-Polyprenyl diphosphate + 4-Hydroxybenzoate <=> 4-Hydroxy-3-polyprenylbenzoate + Diphosphate (R05000, EC 2.5.1.39). Catalysed by 4-hydroxybenzoate polyprenyltransferase: COQ2 (104399439).
2) 4-Hydroxy-3-polyprenylbenzoate <=> 3,4-Dihydroxy-5-polyprenylbenzoate. 4-Hydroxy-3-polyprenylbenzoate + 2 Reduced [2Fe-2S] ferredoxin + Oxygen + 2 H+ <=> 3,4-Dihydroxy-5-polyprenylbenzoate + 2 Oxidized [2Fe-2S] ferredoxin + H2O (R08770, EC 1.14.15.45). Catalysed by 4-hydroxy-3-polyprenylbenzoate 5-hydroxylase / 2-methoxy-6-polyprenylphenol 4-hydroxylase: COQ6 (104399926).
3) 3,4-Dihydroxy-5-polyprenylbenzoate <=> 3-Methoxy-4-hydroxy-5-polyprenylbenzoate. 3,4-Dihydroxy-5-polyprenylbenzoate + S-Adenosyl-L-methionine <=> 3-Methoxy-4-hydroxy-5-polyprenylbenzoate + S-Adenosyl-L-homocysteine (R08771, EC 2.1.1.114). Catalysed by polyprenyldihydroxybenzoate methyltransferase / 3-demethylubiquinol 3-O-methyltransferase: COQ3 (104399923).
4) 3-Methoxy-4-hydroxy-5-polyprenylbenzoate <=> 2-Polyprenyl-6-methoxyphenol. 3-Methoxy-4-hydroxy-5-polyprenylbenzoate <=> 2-Polyprenyl-6-methoxyphenol + CO2 (R08772, EC 4.1.1.130). Catalysed by 4-hydroxy-3-methoxy-5-polyprenylbenzoate decarboxylase: COQ4 (104406126).
5) 2-Polyprenyl-6-methoxyphenol <=> 2-Methoxy-6-all-trans-polyprenyl-1,4-benzoquinol. 2-Polyprenyl-6-methoxyphenol + 2 Reduced [2Fe-2S] ferredoxin + Oxygen + 2 H+ <=> 2-Methoxy-6-all-trans-polyprenyl-1,4-benzoquinol + 2 Oxidized [2Fe-2S] ferredoxin + H2O (R13426, EC 1.14.15.46). Catalysed by 4-hydroxy-3-polyprenylbenzoate 5-hydroxylase / 2-methoxy-6-polyprenylphenol 4-hydroxylase: COQ6.
6) 2-Methoxy-6-all-trans-polyprenyl-1,4-benzoquinol <=> 5-Methoxy-2-methyl-3-(all-trans-polyprenyl)benzene-1,4-diol. S-Adenosyl-L-methionine + 2-Methoxy-6-all-trans-polyprenyl-1,4-benzoquinol <=> S-Adenosyl-L-homocysteine + 5-Methoxy-2-methyl-3-(all-trans-polyprenyl)benzene-1,4-diol (R09737, EC 2.1.1.201). Catalysed by 2-methoxy-6-polyprenyl-1,4-benzoquinol methylase: COQ5 (104400167).
7) 5-Methoxy-2-methyl-3-(all-trans-polyprenyl)benzene-1,4-diol => 2-Polyprenyl-3-methyl-6-methoxy-1,4-benzoquinone. Reaction R13456. No gene is listed for this step.
8) 2-Polyprenyl-3-methyl-6-methoxy-1,4-benzoquinone <=> 2-Polyprenyl-3-methyl-5-hydroxy-6-methoxy-1,4-benzoquinone. 2-Polyprenyl-3-methyl-6-methoxy-1,4-benzoquinone + NADH + Oxygen <=> 2-Polyprenyl-3-methyl-5-hydroxy-6-methoxy-1,4-benzoquinone + NAD+ + H2O (R13408, EC 1.14.13.253). Catalysed by 3-demethoxyubiquinone 3-hydroxylase (NADH): COQ7 (104400246).
9) 2-Polyprenyl-3-methyl-5-hydroxy-6-methoxy-1,4-benzoquinone <=> Ubiquinone. 2-Polyprenyl-3-methyl-5-hydroxy-6-methoxy-1,4-benzoquinone + S-Adenosyl-L-methionine <=> Ubiquinone + S-Adenosyl-L-homocysteine (R08781, EC 2.1.1.64). Catalysed by polyprenyldihydroxybenzoate methyltransferase / 3-demethylubiquinol 3-O-methyltransferase: COQ3.

[Tryptophan metabolism, tryptophan => kynurenine => 2-aminomuconate (module M00038, complete in this genome)]
1) L-Tryptophan <=> L-Formylkynurenine. L-Tryptophan + Oxygen <=> L-Formylkynurenine (R00678, EC 1.13.11.11, 1.13.11.52). Catalysed by tryptophan 2,3-dioxygenase: TDO2 (104399017); indoleamine 2,3-dioxygenase: IDO2 (104405069).
2) L-Formylkynurenine <=> L-Kynurenine. L-Formylkynurenine + H2O <=> Formate + L-Kynurenine (R01959, EC 3.5.1.9). Catalysed by arylformamidase: AFMID (104400103).
3) L-Kynurenine <=> 3-Hydroxy-L-kynurenine. L-Kynurenine + Oxygen + NADPH + H+ <=> 3-Hydroxy-L-kynurenine + NADP+ + H2O (R01960, EC 1.14.13.9). Catalysed by kynurenine 3-monooxygenase: KMO (104405560).
4) 3-Hydroxy-L-kynurenine <=> 3-Hydroxyanthranilate. 3-Hydroxy-L-kynurenine + H2O <=> 3-Hydroxyanthranilate + L-Alanine (R02668, EC 3.7.1.3). Catalysed by kynureninase: KYNU (104408799).
5) 3-Hydroxyanthranilate <=> 2-Amino-3-carboxymuconate semialdehyde. 3-Hydroxyanthranilate + Oxygen <=> 2-Amino-3-carboxymuconate semialdehyde (R02665, EC 1.13.11.6). Catalysed by 3-hydroxyanthranilate 3,4-dioxygenase: HAAO (104403044).
6) 2-Amino-3-carboxymuconate semialdehyde <=> 2-Aminomuconate semialdehyde. 2-Amino-3-carboxymuconate semialdehyde <=> 2-Aminomuconate semialdehyde + CO2 (R04323, EC 4.1.1.45). Catalysed by aminocarboxymuconate-semialdehyde decarboxylase: ACMSD (104411683).
7) 2-Aminomuconate semialdehyde <=> 2-Aminomuconate. 2-Aminomuconate semialdehyde + NAD+ + H2O <=> 2-Aminomuconate + H+ + NADH (R03889, EC 1.2.1.32). Catalysed by aminomuconate-semialdehyde dehydrogenase: ALDH8A1 (104413683).

[Steroid hormone biosynthesis, cholesterol => pregnenolone => progesterone (module M00107, complete in this genome)]
1) Cholesterol <=> 20alpha-Hydroxycholesterol. Cholesterol + Oxygen + 2 H+ + 2 Reduced adrenal ferredoxin <=> 20alpha-Hydroxycholesterol + H2O + 2 Oxidized adrenal ferredoxin (R01454, EC 1.14.15.6). Catalysed by cholesterol monooxygenase (side-chain-cleaving): 104408617.
2) 20alpha-Hydroxycholesterol <=> 20alpha,22beta-Dihydroxycholesterol. 20alpha-Hydroxycholesterol + Oxygen + 2 Reduced adrenal ferredoxin + 2 H+ <=> 20alpha,22beta-Dihydroxycholesterol + H2O + 2 Oxidized adrenal ferredoxin (R04854, EC 1.14.15.6). Catalysed by cholesterol monooxygenase (side-chain-cleaving): 104408617.
3) From the substrate of step 1: Cholesterol <=> 22(R)-Hydroxycholesterol. Cholesterol + Oxygen + 2 Reduced adrenal ferredoxin + 2 H+ <=> 22(R)-Hydroxycholesterol + H2O + 2 Oxidized adrenal ferredoxin (R02723, EC 1.14.15.6). Catalysed by cholesterol monooxygenase (side-chain-cleaving): 104408617.
4) 22(R)-Hydroxycholesterol <=> 20alpha,22beta-Dihydroxycholesterol. 22(R)-Hydroxycholesterol + Oxygen + 2 Reduced adrenal ferredoxin + 2 H+ <=> 20alpha,22beta-Dihydroxycholesterol + H2O + 2 Oxidized adrenal ferredoxin (R04855, EC 1.14.15.6). Catalysed by cholesterol monooxygenase (side-chain-cleaving): 104408617.
5) 20alpha,22beta-Dihydroxycholesterol <=> Pregnenolone. 20alpha,22beta-Dihydroxycholesterol + Oxygen + 2 Reduced adrenal ferredoxin + 2 H+ <=> 4-Methylpentanal + Pregnenolone + 2 H2O + 2 Oxidized adrenal ferredoxin (R03933, EC 1.14.15.6). Catalysed by cholesterol monooxygenase (side-chain-cleaving): 104408617.
6) Pregnenolone <=> Progesterone. Pregnenolone + NAD+ <=> Progesterone + NADH + H+ (R02216, EC 1.1.1.145, 5.3.3.1). Catalysed by 3beta-hydroxy-Delta5-steroid dehydrogenase / steroid Delta-isomerase: 104410259.

[C19/C18-Steroid hormone biosynthesis, pregnenolone => androstenedione => estrone (module M00110, complete in this genome)]
1) Pregnenolone <=> 17alpha-Hydroxypregnenolone. Pregnenolone + [Reduced NADPH---hemoprotein reductase] + Oxygen <=> 17alpha-Hydroxypregnenolone + [Oxidized NADPH---hemoprotein reductase] + H2O (R03783, EC 1.14.14.19). Catalysed by steroid 17alpha-monooxygenase / 17alpha-hydroxyprogesterone deacetylase: 104400042.
2) 17alpha-Hydroxypregnenolone <=> Dehydroepiandrosterone. 17alpha-Hydroxypregnenolone + [Reduced NADPH---hemoprotein reductase] + Oxygen <=> Dehydroepiandrosterone + Acetate + [Oxidized NADPH---hemoprotein reductase] + H2O (R08517, EC 1.14.14.32). Catalysed by steroid 17alpha-monooxygenase / 17alpha-hydroxyprogesterone deacetylase: 104400042.
3) Dehydroepiandrosterone <=> Androstenedione. Dehydroepiandrosterone + NAD+ <=> Androstenedione + NADH + H+ (R01837, EC 1.1.1.145, 5.3.3.1). Catalysed by 3beta-hydroxy-Delta5-steroid dehydrogenase / steroid Delta-isomerase: 104410259.
4) Androstenedione <=> 19-Hydroxyandrost-4-ene-3,17-dione. Androstenedione + [Reduced NADPH---hemoprotein reductase] + Oxygen <=> 19-Hydroxyandrost-4-ene-3,17-dione + [Oxidized NADPH---hemoprotein reductase] + H2O (R01840, EC 1.14.14.14). Catalysed by aromatase: 104404179.
5) 19-Hydroxyandrost-4-ene-3,17-dione <=> 19-Oxoandrost-4-ene-3,17-dione. 19-Hydroxyandrost-4-ene-3,17-dione + [Reduced NADPH---hemoprotein reductase] + Oxygen <=> 19-Oxoandrost-4-ene-3,17-dione + [Oxidized NADPH---hemoprotein reductase] + 2 H2O (R04759, EC 1.14.14.14). Catalysed by aromatase: 104404179.
6) 19-Oxoandrost-4-ene-3,17-dione <=> Estrone. 19-Oxoandrost-4-ene-3,17-dione + Oxygen + [Reduced NADPH---hemoprotein reductase] <=> Estrone + Formate + [Oxidized NADPH---hemoprotein reductase] + H2O (R02351, EC 1.14.14.14). Catalysed by aromatase: 104404179.

[Pyrimidine degradation, uracil => beta-alanine, thymine => 3-aminoisobutanoate (module M00046, complete in this genome)]
1) Uracil <=> 5,6-Dihydrouracil. 5,6-Dihydrouracil + NADP+ <=> Uracil + NADPH + H+ (R00978, EC 1.3.1.2). Catalysed by dihydropyrimidine dehydrogenase (NADP+): DPYD (104408106).
2) 5,6-Dihydrouracil <=> 3-Ureidopropionate. 5,6-Dihydrouracil + H2O <=> 3-Ureidopropionate (R02269, EC 3.5.2.2). Catalysed by dihydropyrimidinase: DPYS (104407894).
3) 3-Ureidopropionate <=> beta-Alanine. 3-Ureidopropionate + H2O <=> beta-Alanine + CO2 + Ammonia (R00905, EC 3.5.1.6). Catalysed by beta-ureidopropionase: UPB1 (104404531).
4) New starting compound: Thymine <=> (R)-5,6-Dihydrothymine. (R)-5,6-Dihydrothymine + NADP+ <=> Thymine + NADPH + H+ (R01415, EC 1.3.1.2). Catalysed by dihydropyrimidine dehydrogenase (NADP+): DPYD.
5) (R)-5,6-Dihydrothymine <=> (R)-3-Ureidoisobutyrate. (R)-5,6-Dihydrothymine + H2O <=> (R)-3-Ureidoisobutyrate (R03055, EC 3.5.2.2). Catalysed by dihydropyrimidinase: DPYS.
6) (R)-3-Ureidoisobutyrate <=> (R)-3-Amino-2-methylpropanoate. (R)-3-Ureidoisobutyrate + H2O <=> (R)-3-Amino-2-methylpropanoate + CO2 + Ammonia (R04666, EC 3.5.1.6). Catalysed by beta-ureidopropionase: UPB1.

[Tyrosine degradation, tyrosine => homogentisate (module M00044, complete in this genome)]
1) L-Tyrosine <=> 3-(4-Hydroxyphenyl)pyruvate. L-Tyrosine + 2-Oxoglutarate <=> 3-(4-Hydroxyphenyl)pyruvate + L-Glutamate (R00734, EC 2.6.1.1, 2.6.1.5). Catalysed by tyrosine aminotransferase: TAT (104399085); aspartate aminotransferase, cytoplasmic: GOT1 (104407823); aspartate aminotransferase, mitochondrial: GOT2 (104400026). Alternatively: L-Tyrosine + H2O + Oxygen <=> 3-(4-Hydroxyphenyl)pyruvate + Ammonia + Hydrogen peroxide (R00729, EC 1.4.3.2). Catalysed by L-amino-acid oxidase: IL4I1 (104410174).
2) 3-(4-Hydroxyphenyl)pyruvate <=> Homogentisate. 3-(4-Hydroxyphenyl)pyruvate + Oxygen <=> Homogentisate + CO2 (R02521, EC 1.13.11.27). Catalysed by 4-hydroxyphenylpyruvate dioxygenase: HPD (104404374).
3) Homogentisate <=> 4-Maleylacetoacetate. Homogentisate + Oxygen <=> 4-Maleylacetoacetate (R02519, EC 1.13.11.5). Catalysed by homogentisate 1,2-dioxygenase: HGD (104406962).
4) 4-Maleylacetoacetate <=> 4-Fumarylacetoacetate (R03181, EC 5.2.1.2). Catalysed by maleylacetoacetate isomerase: GSTZ1 (104404854).
5) 4-Fumarylacetoacetate <=> Acetoacetate + Fumarate. Acetoacetate + Fumarate <=> 4-Fumarylacetoacetate + H2O (R01364, EC 3.7.1.2). Catalysed by fumarylacetoacetase: FAH (104410272).

[Citrate cycle, second carbon oxidation, 2-oxoglutarate => oxaloacetate (module M00011, complete in this genome)]
1) 2-Oxoglutarate + Enzyme N6-(lipoyl)lysine => [Dihydrolipoyllysine-residue succinyltransferase] S-succinyldihydrolipoyllysine. 2-Oxoglutarate + Thiamin diphosphate <=> 3-Carboxy-1-hydroxypropyl-ThPP + CO2 (R00621, EC 1.2.4.2). Catalysed by 2-oxoglutarate dehydrogenase E1 component: OGDHL (104407919), OGDH (104413195). Then: 3-Carboxy-1-hydroxypropyl-ThPP + Enzyme N6-(lipoyl)lysine <=> [Dihydrolipoyllysine-residue succinyltransferase] S-succinyldihydrolipoyllysine + Thiamin diphosphate (R03316, EC 1.2.4.2). Catalysed by 2-oxoglutarate dehydrogenase E1 component: OGDHL, OGDH. Alternatively: 2-Oxoglutarate + Enzyme N6-(lipoyl)lysine <=> [Dihydrolipoyllysine-residue succinyltransferase] S-succinyldihydrolipoyllysine + CO2 (R01700, EC 1.2.4.2). Catalysed by 2-oxoglutarate dehydrogenase E1 component: OGDHL, OGDH.
2) [Dihydrolipoyllysine-residue succinyltransferase] S-succinyldihydrolipoyllysine => Succinyl-CoA + Enzyme N6-(dihydrolipoyl)lysine. Succinyl-CoA + Enzyme N6-(dihydrolipoyl)lysine <=> CoA + [Dihydrolipoyllysine-residue succinyltransferase] S-succinyldihydrolipoyllysine (R02570, EC 2.3.1.61). Catalysed by 2-oxoglutarate dehydrogenase E2 component (dihydrolipoamide succinyltransferase): DLST (104407599).
3) Enzyme N6-(dihydrolipoyl)lysine <=> Enzyme N6-(lipoyl)lysine. Enzyme N6-(dihydrolipoyl)lysine + NAD+ <=> Enzyme N6-(lipoyl)lysine + NADH + H+ (R07618, EC 1.8.1.4). Catalysed by dihydrolipoyl dehydrogenase: 104399046.
4) Succinyl-CoA <=> Succinate. GTP + Succinate + CoA <=> GDP + Orthophosphate + Succinyl-CoA (R00432, EC 6.2.1.4). Catalysed by succinyl-CoA synthetase alpha subunit: SUCLG1 (104405055); succinyl-CoA synthetase beta subunit: SUCLG2 (104408493), SUCLA2 (104412681). Alternatively: ITP + Succinate + CoA <=> IDP + Orthophosphate + Succinyl-CoA (R00727, EC 6.2.1.4). Catalysed by succinyl-CoA synthetase alpha subunit: SUCLG1; succinyl-CoA synthetase beta subunit: SUCLG2, SUCLA2.
5) Succinate <=> Fumarate. Quinone + Succinate <=> Hydroquinone + Fumarate (R02164, EC 1.3.5.1). Catalysed by succinate dehydrogenase (ubiquinone) flavoprotein subunit: SDHA (104399729); succinate dehydrogenase (ubiquinone) iron-sulfur subunit: SDHB (104403868); succinate dehydrogenase (ubiquinone) cytochrome b560 subunit: 104411890; succinate dehydrogenase (ubiquinone) membrane anchor subunit: SDHD (104411808).
6) Fumarate <=> (S)-Malate. (S)-Malate <=> Fumarate + H2O (R01082, EC 4.2.1.2). Catalysed by fumarate hydratase, class II: FH (104412726).
7) (S)-Malate <=> Oxaloacetate. (S)-Malate + NAD+ <=> Oxaloacetate + NADH + H+ (R00342, EC 1.1.1.37). Catalysed by malate dehydrogenase: MDH1 (104409655); malate dehydrogenase: MDH2 (104405365).

[Tetrahydrobiopterin biosynthesis, GTP => BH4 (module M00842, complete in this genome)]
1) GTP <=> Formamidopyrimidine nucleoside triphosphate. GTP + H2O <=> Formamidopyrimidine nucleoside triphosphate (R00428, EC 3.5.4.16). Catalysed by GTP cyclohydrolase IA: GCH1 (104405497).
2) Formamidopyrimidine nucleoside triphosphate <=> 2,5-Diaminopyrimidine nucleoside triphosphate. Formamidopyrimidine nucleoside triphosphate + H2O <=> 2,5-Diaminopyrimidine nucleoside triphosphate + Formate (R05046, EC 3.5.4.16). Catalysed by GTP cyclohydrolase IA: GCH1.
3) 2,5-Diaminopyrimidine nucleoside triphosphate <=> 2,5-Diamino-6-(5'-triphosphoryl-3',4'-trihydroxy-2'-oxopentyl)-amino-4-oxopyrimidine (R05048, EC 3.5.4.16). Catalysed by GTP cyclohydrolase IA: GCH1.
4) 2,5-Diamino-6-(5'-triphosphoryl-3',4'-trihydroxy-2'-oxopentyl)-amino-4-oxopyrimidine <=> 7,8-Dihydroneopterin 3'-triphosphate. 7,8-Dihydroneopterin 3'-triphosphate + H2O <=> 2,5-Diamino-6-(5'-triphosphoryl-3',4'-trihydroxy-2'-oxopentyl)-amino-4-oxopyrimidine (R04639, EC 3.5.4.16). Catalysed by GTP cyclohydrolase IA: GCH1.
5) 7,8-Dihydroneopterin 3'-triphosphate <=> 6-Pyruvoyltetrahydropterin. 7,8-Dihydroneopterin 3'-triphosphate <=> 6-Pyruvoyltetrahydropterin + Triphosphate (R04286, EC 4.2.3.12). Catalysed by 6-pyruvoyltetrahydropterin/6-carboxytetrahydropterin synthase: PTS (104410604).
6) 6-Pyruvoyltetrahydropterin <=> Tetrahydrobiopterin. Tetrahydrobiopterin + 2 NADP+ <=> 6-Pyruvoyltetrahydropterin + 2 NADPH + 2 H+ (R08208, EC 1.1.1.153). Catalysed by sepiapterin reductase: SPR (104399412).

[Pyrimidine deoxyribonucleotide biosynthesis, UDP => dTTP (module M00938, complete in this genome)]
1) UDP <=> dUDP. Reaction R02018 (RRM1, 104404452, 104412531), as in step 7 of module M00053.
2) dUDP <=> dUTP. Reaction R02331 (NME3, 104407091, NME6, NME7), as in step 8 of module M00053.
